BbigeminaBOND (maureencarey/paradigm): Membrane Lipid Metabolism
Organism: an organism or community that the file does not name
12 reactions and 1 gene.
The model file names no subsystems; reactions are grouped by the subsystem or pathway that their identifiers have in BiGG, VMH, KEGG or MetaCyc, so a group may be only a fragment of its pathway.

- 3-Oxooctadecanoyl-CoA + CoA -> Acetyl-CoA + Palmitoyl-CoA (n-C16:0CoA) in the cytosol. Acetyl-CoA acyltransferase (hexadecanoyl-CoA), (r), encoded by BBBOND_0205750-t26_1-p1.
- Acetyl-CoA + Butanoyl-CoA -> 3-Oxohexanoyl-CoA + CoA in the cytosol. Acetyl-CoA C-acyltransferase (butanoyl-CoA) (r) (EC 2.3.1.16, 2.3.1.9), encoded by BBBOND_0205750-t26_1-p1.
- Acetyl-CoA + Hexanoyl-CoA (n-C6:0CoA) -> 3-Oxooctanoyl-CoA + CoA in the cytosol. Acetyl-CoA C-acyltransferase (hexanoyl-CoA) (r) (EC 2.3.1.9), encoded by BBBOND_0205750-t26_1-p1.
- Acetyl-CoA + Propanoyl-CoA -> 3-Ocopentanoyl-CoA + CoA in the cytosol. Acetyl-CoA C-acyltransferase (3-oxovaleryl-CoA), encoded by BBBOND_0205750-t26_1-p1.
- 2 Acetyl-CoA -> Acetoacetyl-CoA + CoA in the cytosol. Acetyl-CoA C-acetyltransferase (EC 2.3.1.9), encoded by BBBOND_0205750-t26_1-p1.
- Acetoacetyl-CoA + CoA -> 2 Acetyl-CoA in the cytosol. 3-ketoacyl-CoA thiolase (EC 2.3.1.9), encoded by BBBOND_0205750-t26_1-p1.
- Acetyl-CoA + Octanoyl-CoA (n-C8:0CoA) -> 3-Oxodecanoyl-CoA + CoA in the cytosol. Acetyl-CoA C-acyltransferase (octanoyl-CoA) (r) (EC 2.3.1.16, 2.3.1.9), encoded by BBBOND_0205750-t26_1-p1.
- Acetyl-CoA + Decanoyl-CoA (n-C10:0CoA) -> 3-Oxododecanoyl-CoA + CoA in the cytosol. Acetyl-CoA C-acyltransferase (decanoyl-CoA) (r) (EC 2.3.1.9), encoded by BBBOND_0205750-t26_1-p1.
- Acetyl-CoA + Dodecanoyl-CoA (n-C12:0CoA) -> 3-Oxotetradecanoyl-CoA + CoA in the cytosol. Acetyl-CoA C-acyltransferase (dodecanoyl-CoA) (r) (EC 2.3.1.16, 2.3.1.9), encoded by BBBOND_0205750-t26_1-p1.
- Acetyl-CoA + Tetradecanoyl-CoA (n-C14:0CoA) -> 3-Oxohexadecanoyl-CoA + CoA in the cytosol. Acetyl-CoA C-acyltransferase (tetradecanoyl-CoA) (r) (EC 2.3.1.16, 2.3.1.155, 2.3.1.9), encoded by BBBOND_0205750-t26_1-p1.
- Acyl carrier protein + Acetyl-CoA -> Acetyl-ACP + CoA in the cytosol. Acetyl-CoA ACP transacylase (EC 2.3.1.179, 2.3.1.38, 2.3.1.180, 2.3.1.41, 2.3.1.86, 2.3.1.85, 2.3.1.-), no gene assigned.
- Acyl carrier protein + Malonyl CoA C24H33N7O19P3S -> CoA + Malonyl-[acyl-carrier protein] in the cytosol. Malonyl-CoA-ACP transacylase (EC 2.3.1.39, 2.3.1.86, 2.3.1.85, 2.3.1.-, 2.3.1.0), no gene assigned.